formaldehyde assimilation I (serine pathway) in an organism or community that the file does not name
Subsystem of MAG1 (Sahak212/metabolic_models), a genome-scale metabolic model of an organism or community that the file does not name. It holds 10 reactions and 7 genes.

- 2-Phospho-D-glycerate <-> H2O + Phosphoenolpyruvate in the cytosol. 2-phospho-D-glycerate hydro-lyase (phosphoenolpyruvate-forming) (EC 4.2.1.11), encoded by gnl_Prokka_MAG1_2_190221_191399.
- CO2 + H2O + Phosphoenolpyruvate -> H+ + Phosphate + Oxaloacetate in the cytosol. phosphate:oxaloacetate carboxy-lyase (adding phosphate;phosphoenolpyruvate-forming) (EC 4.1.1.31), encoded by gnl_Prokka_MAG1_2_87019_85568.
- NAD + Glycerate <-> H+ + NADH + Hydroxypyruvate in the cytosol. D-Glycerate:NAD+ 2-oxidoreductase (EC 1.1.1.81), encoded by gnl_Prokka_MAG1_2_1617006_1618583.
- Glyoxalate + L-Serine <-> Glycine + Hydroxypyruvate in the cytosol. L-Serine:glyoxylate aminotransferase (EC 2.6.1.45), encoded by gnl_Prokka_MAG1_2_1265429_1264353.
- H2O + Glycine + 5-10-Methylenetetrahydrofolate <-> L-Serine + Tetrahydrofolate in the cytosol. 5,10-Methylenetetrahydrofolate:glycine hydroxymethyltransferase (EC 2.1.2.1), encoded by gnl_Prokka_MAG1_2_226955_228043.
- L-Serine + H4MPT -> H2O + Glycine + 5,10-Methylenetetrahydromethanopterin in the cytosol. 5,10-methylenetetrahydromethanopterin:glycine hydroxymethyltransferase (EC 2.1.2.1), encoded by gnl_Prokka_MAG1_2_226955_228043.
- NADP + Glycerate <-> H+ + NADPH + Hydroxypyruvate in the cytosol. D-Glycerate:NADP+ 2-oxidoreductase (EC 1.1.1.81), encoded by gnl_Prokka_MAG1_2_1617006_1618583.
- H2O + DPG -> 2 H+ + Phosphate + 3-Phosphoglycerate in the cytosol. 2,3-bisphospho-D-glycerate 2-phosphohydrolase (EC 5.4.2.11, 3.1.3.13), no gene assigned.
- 2-Phospho-D-glycerate <-> 3-Phosphoglycerate in the cytosol. 2-Phospho-D-glycerate 2,3-phosphomutase (EC 5.4.2.12), encoded by gnl_Prokka_MAG1_2_1485723_1484572 or gnl_Prokka_MAG1_2_1043649_1044872.
- 3-Phospho-D-erythronate <-> H2O + Phosphoenol-4-deoxy-3-tetrulosonate in the cytosol. 3-Phospho-D-erythronate hydro-lyase (EC 4.2.1.11), encoded by gnl_Prokka_MAG1_2_190221_191399.